D-phenylglycine degradation in an organism or community that the file does not name
Subsystem of myb71 (jotech/gapseq), a genome-scale metabolic model of an organism or community that the file does not name. It holds 8 reactions and 16 genes.

reaction | equation | compartment | EC | gene rule | PMID
benzoylformate carboxy-lyase (benzaldehyde-forming) | H+ + Benzoylformate => CO2 + Benzaldehyde | cytosol | 4.1.1.7 | - | -
Benzaldehyde:NAD+ oxidoreductase | H2O + NAD + Benzaldehyde <=> 2 H+ + NADH + Benzoate | cytosol | 1.2.1.29 | MYb71_1_2085 or MYb71_1_2136 or MYb71_1_215 or MYb71_1_2166 or MYb71_1_2579 or MYb71_1_410 or MYb71_1_601 or MYb71_1_948 or MYb71_2_1016 or MYb71_2_1409 or MYb71_2_1903 or MYb71_2_2113 or MYb71_2_260 or MYb71_2_451 or MYb71_2_757 | -
4-Hydroxybenzoylformate carboxy-lyase | H+ + 4-Hydroxybenzoylformate => CO2 + p-Hydroxybenzaldehyde | cytosol | 4.1.1.7 | - | -
4-hydroxybenzaldehyde:NAD+ oxidoreductase | H2O + NAD + p-Hydroxybenzaldehyde <=> 2 H+ + NADH + 4-Hydroxybenzoate | cytosol | 1.2.1.28 | MYb71_1_2085 or MYb71_1_209 or MYb71_1_2136 or MYb71_1_215 or MYb71_1_2166 or MYb71_1_2579 or MYb71_1_410 or MYb71_1_601 or MYb71_1_948 or MYb71_2_1016 or MYb71_2_2113 or MYb71_2_451 or MYb71_2_757 | -
p-Methylbenzaldehyde:NADP+ oxidoreductase | H2O + NADP + p-Tolualdehyde <=> 2 H+ + NADPH + Toluate | cytosol | 1.2.1.28 | MYb71_1_2085 or MYb71_1_215 or MYb71_1_948 or MYb71_2_1903 | -
rxn03934 | H2O + NADP + o-Tolualdehyde <=> 2 H+ + NADPH + o-Toluate | cytosol | 1.2.1.28 | MYb71_1_2085 or MYb71_1_215 or MYb71_1_948 or MYb71_2_1903 | -
rxn03935 | H2O + NADP + m-Tolualdehyde <=> 2 H+ + NADPH + m-toluate | cytosol | 1.2.1.28 | MYb71_1_2085 or MYb71_1_215 or MYb71_1_948 or MYb71_2_1903 | -
3-hydroxybenzaldehyde:NAD+ oxidoreductase | H2O + NAD + 3-Hydroxybenzaldehyde <=> 2 H+ + NADH + 3-Hydroxybenzoate | cytosol | 1.2.1.28 | MYb71_1_2085 or MYb71_1_209 or MYb71_1_2136 or MYb71_1_215 or MYb71_1_2166 or MYb71_1_2579 or MYb71_1_410 or MYb71_1_601 or MYb71_1_948 or MYb71_2_1016 or MYb71_2_2113 or MYb71_2_451 or MYb71_2_757 | -